One subsystem of EMBL GEMs Bacteroides fluxus YIT 12057, a genome-scale metabolic model of Bacteroides fluxus YIT 12057: 3 reactions and 2 genes.
The model file names no subsystems; reactions are grouped by the subsystem or pathway that their identifiers have in BiGG, VMH, KEGG or MetaCyc, so a group may be only a fragment of its pathway.

reaction | equation | compartment | EC | gene rule | PMID
4-aminobutyrate/glutamate antiport | 4-Aminobutanoate [cytosol] + L-Glutamate [extracellular space] <-> L-Glutamate [cytosol] + 4-Aminobutanoate [extracellular space] | several | - | gadC [WP_009126905_1] | -
3-hydroxycinnamic acid transport via proton symport, reversible | 3-hydroxycinnamic acid [extracellular space] + H+ [extracellular space] <-> 3-hydroxycinnamic acid [cytosol] + H+ [cytosol] | several | - | HMPREF9446_RS15875 [WP_009126758_1] | -
3-(3-hydroxyphenyl)propionate transport via proton symport, reversible | 3-(3-hydroxy-phenyl)propionate [extracellular space] + H+ [extracellular space] <-> 3-(3-hydroxy-phenyl)propionate [cytosol] + H+ [cytosol] | several | - | HMPREF9446_RS15875 [WP_009126758_1] | -

Subsystem: Putative Transporters